Rhodosporidium toruloides-GEM_v1.3.0 (ranaabarghout/kinGEMs): Chloroalkane and chloroalkene degradation
Organism: Rhodotorula toruloides NP11
3 reactions and 1 gene.
The model file names no subsystems; reactions are grouped by the subsystem or pathway that their identifiers have in BiGG, VMH, KEGG or MetaCyc, so a group may be only a fragment of its pathway.

reaction | equation | compartment | EC | gene rule | PMID
r_4303: Fatty aldehyde dehydrogenase HFD1 (EC 1.2.1.3) | H2O + trans-3-Chloroallyl aldehyde → 2 H+ + trans-3-Chloroacrylic acid | cytoplasm | 1.2.1.3 | RHTO0S_21e01882g | -
r_4304: Fatty aldehyde dehydrogenase HFD1 (EC 1.2.1.3) | H2O + cis-3-Chloroallyl aldehyde → 2 H+ + cis-3-Chloroacrylic acid | cytoplasm | 1.2.1.3 | RHTO0S_21e01882g | -
r_4305: Chloroacetaldehyde:NAD+ oxidoreductase | H2O + NAD + Chloroacetaldehyde → H+ + NADH + Chloroacetic acid | cytoplasm | 1.2.1.3 | RHTO0S_21e01882g | -